Path2Models BMID000000140374: Benzoate degradation
Organism: Pantoea ananatis (strain LMG 20103)
9 reactions and 13 genes.
The model assigns no subsystems; reactions are grouped by the KEGG pathway of their KEGG reaction, so a group may be only a fragment of its pathway. Arrows are two-way because the pipeline did not curate directions.

reaction | equation | compartment | EC | gene rule | PMID
(S)-3-Hydroxybutanoyl-CoA hydro-lyase | H2O + crotonoyl-CoA(4-) <-> (S)-3-hydroxybutanoyl-CoA(4-) | intracellular | 4.2.1.-, 4.2.1.116, 4.2.1.17, 4.2.1.55 | PANA_0201 or PANA_2693 | -
(S)-3-Hydroxybutanoyl-CoA:NADP+ oxidoreductase | H(+) + acetoacetyl-CoA(4-) + NADPH <-> (S)-3-hydroxybutanoyl-CoA(4-) + NADP(+) | intracellular | 1.1.1.157, 1.1.1.35 | PANA_0201 or PANA_2693 | -
Protocatechuate:oxygen 3,4-oxidoreductase (decyclizing) | 2 H(+) + 3-carboxy-cis,cis-muconate(3-) <-> 3,4-dihydroxybenzoate + dioxygen | intracellular | 1.13.11.3 | PANA_3343 or PANA_3344 | -
2-Carboxy-2,5-dihydro-5-oxofuran-2-acetate lyase (decyclizing) | H(+) + 3-carboxy-cis,cis-muconate(3-) <-> 2-(carboxylatomethyl)-5-oxo-2,5-dihydro-2-furoate(2-) | intracellular | 5.5.1.2 | PANA_3347 | -
4-Carboxymuconolactone carboxy-lyase | H(+) + 2-(carboxylatomethyl)-5-oxo-2,5-dihydro-2-furoate(2-) <-> CO(2) + 5-oxo-4,5-dihydro-2-furylacetate | intracellular | 4.1.1.44 | PANA_3346 or PANA_4088 | -
4-carboxymethylbut-3-en-4-olide enol-lactonohydrolase | H2O + 5-oxo-4,5-dihydro-2-furylacetate <-> H(+) + 3-oxoadipate | intracellular | 3.1.1.24 | PANA_3346 | -
Succinyl-CoA:3-oxoadipate CoA-transferase | 3-oxoadipate + succinyl-CoA(5-) <-> 3-oxoadipyl-CoA(5-) + succinate(2-) | intracellular | 2.8.3.6 | PANA_3349 or PANA_3350 | -
Succinyl-CoA:acetyl-CoA C-acyltransferase | CoA + 3-oxoadipyl-CoA(5-) <-> acetyl-CoA(4-) + succinyl-CoA(5-) | intracellular | 2.3.1.-, 2.3.1.16, 2.3.1.174 | PANA_0200 or PANA_2694 | -
acetaldehyde:NAD+ oxidoreductase (CoA-acetylating) | H(+) + NADH(2-) + acetyl-CoA(4-) <-> CoA + acetaldehyde + NAD(+) | intracellular | 1.2.1.10 | PANA_2089 or MetaCyc_GJNK_2147_MONOMER | -